One subsystem of Lactobacillus paralimentarius DSM 19674 (Tjmoutinho/Lactobacillus), a genome-scale metabolic model of Companilactobacillus paralimentarius: 7 reactions and 4 genes.
The model file names no subsystems; reactions are grouped by the subsystem or pathway that their identifiers have in BiGG, VMH, KEGG or MetaCyc, so a group may be only a fragment of its pathway.

1. N6-Acetyl-LL-2,6-diaminoheptanedioate amidohydrolase, EC 3.5.1.47
   H2O + N-acetyl-LL-2,6-diaminopimelate <-> Acetate + LL-2,6-Diaminopimelate  (cytosol)
   Genes: 1423788_._3_._peg_._1420

2. LL-2,6-Diaminoheptanedioate 2-epimerase, EC 5.1.1.7
   LL-2,6-Diaminopimelate <-> meso-2,6-Diaminopimelate  (cytosol)
   Genes: 1423788_._3_._peg_._1425

3. meso-2,6-diaminoheptanedioate carboxy-lyase (L-lysine-forming), EC 4.1.1.20
   H+ + meso-2,6-Diaminopimelate <-> CO2 + L-Lysine  (cytosol)
   Genes: 1423788_._3_._peg_._1422

4. UDP-N-acetylmuramoyl-L-alanyl-D-glutamate:(L)-meso-2,6-diaminoheptanedioate gamma-ligase (ADP-forming), EC 6.3.2.13
   ATP + meso-2,6-Diaminopimelate + UDP-N-acetylmuramoyl-L-alanyl-D-glutamate -> ADP + Phosphate + H+ + UDP-N-acetylmuramoyl-L-alanyl-D-gamma-glutamyl-meso-2-6-diaminopimelate  (cytosol)

5. UDP-N-acetylmuramoyl-L-alanyl-D-glutamyl-meso-2,6-diaminoheptanedioate:D-alanyl-D-alanine ligase(ADP-forming), EC 6.3.2.10, 6.3.2.15
   ATP + Ala-Ala + UDP-N-acetylmuramoyl-L-alanyl-D-gamma-glutamyl-meso-2-6-diaminopimelate -> ADP + Phosphate + H+ + UDP-N-acetylmuramoyl-L-alanyl-D-glutamyl-6-carboxy-L-lysyl-D-alanyl- D-alanine  (cytosol)

6. rxn03012, EC 3.5.99.-
   L-2-Amino-6-oxopimelate -> H2O + H+ + tetrahydrodipicolinate  (cytosol)

7. Acetyl-CoA:L-2,3,4,5-tetrahydrodipicolinate N2-acetyltransferase, EC 2.3.1.89
   H2O + Acetyl-CoA + tetrahydrodipicolinate <-> CoA + L-2-Acetamido-6-oxopimelate  (cytosol)
   Genes: 1423788_._3_._peg_._1421

Genes: 1423788_._3_._peg_._1421, 1423788_._3_._peg_._1425, 1423788_._3_._peg_._1420, 1423788_._3_._peg_._1422

Subsystem: Lysine biosynthesis